One subsystem of AGORA2 Escherichia coli M718, a genome-scale metabolic model of Escherichia coli M718, version 2.01: 32 reactions and 37 genes.

- 2 isobutyryl-CoA(4-) + O2 -> 2 2-Methylprop-2-enoyl-CoA + 2 Water in the cytosol. acyl-CoA dehydrogenase (Isobutiryl-CoA) (EC 1.3.8.1), encoded by ECJG_RS22465.
- L-leucine <-> (3R)-beta-Leucine in the cytosol. (2S)-alpha-Leucine 2,3-aminomutase, encoded by ECJG_RS11250.
- (R)-2,3-Dihydroxy-3-methylbutanoate -> 3-methyl-2-oxobutanoate + Water in the cytosol. dihydroxy-acid dehydratase (2,3-dihydroxy-3-methylbutanoate) (EC 4.2.1.9), encoded by 656419.3.4860.peg.
- 3-Carboxy-3-hydroxy-4-methylpentanoate + Coenzyme A + proton <-> 3-methyl-2-oxobutanoate + Acetyl-CoA + Water in the cytosol. 3-methyl-2-oxobutanoate synthase (EC 2.3.3.13, 4.1.3.12), encoded by 656419.3.231.peg.
- 2-Oxoglutarate + L-valine <-> 3-methyl-2-oxobutanoate + L-glutamate in the cytosol. Valine Transaminase (EC 2.6.1.42, 2.6.1.6), encoded by 656419.3.4859_18.peg.
- Pyruvate + L-valine <-> 3-methyl-2-oxobutanoate + L-alanine in the cytosol. Valine-pyruvate aminotransferase, reversible (EC 2.6.1.66), encoded by 656419.3.4605.peg.
- 2-Oxoglutarate + L-isoleucine <-> 3-methyl-2-oxopentanoate + L-glutamate in the cytosol. Isoleucine Transaminase (EC 2.6.1.42), encoded by 656419.3.4859_18.peg.
- 3-methyl-2-oxopentanoate + Coenzyme A + Nicotinamide adenine dinucleotide -> 2-methylbutanoyl-CoA(4-) + Carbon dioxide + Nicotinamide adenine dinucleotide - reduced in the cytosol. 2-oxoisovalerate dehydrogenase (acylating; 3-methyl-2-oxopentanoate) (EC 1.2.1.25), no gene assigned.
- 2 2-methylbutanoyl-CoA(4-) + O2 -> 2 2-methylcrotonoyl-CoA(4-) + 2 Water in the cytosol. (S)-2-methylbutanoyl-CoA:oxygen 2,3-oxidoreductase (EC 1.3.8.1), encoded by ECJG_RS22465.
- 2-Oxoglutarate + L-leucine <-> 4-methyl-2-oxopentanoate + L-glutamate in the cytosol. Leucine Transaminase (EC 2.6.1.42, 2.6.1.6, 2.6.1.67), encoded by 656419.3.4859_18.peg.
- 4-methyl-2-oxopentanoate + Coenzyme A + Nicotinamide adenine dinucleotide <-> Carbon dioxide + Isovaleryl-CoA + Nicotinamide adenine dinucleotide - reduced in the cytosol. 2-oxoisovalerate dehydrogenase (acylating; 4-methyl-2-oxopentaoate) (EC 1.2.1.25), no gene assigned.
- 3-hydroxy-2-methylpropanoate + Nicotinamide adenine dinucleotide -> 2-methyl-3-oxopropanoate + proton + Nicotinamide adenine dinucleotide - reduced in the cytosol. 3 hydroxyisobutyrate dehydrogenase (EC 1.1.1.31), encoded by ECJG_RS10895 or ECJG_RS02895.
- D-erythro-3-Methylmalate + Nicotinamide adenine dinucleotide -> 2-Oxobutanoate + Carbon dioxide + Nicotinamide adenine dinucleotide - reduced in the cytosol. (2R,3S)-3-methylmalate:NAD+ oxidoreductase, encoded by 656419.3.230.peg.
- 2-Oxobutanoate + Hydroxy ethyl Thiamin diphosphate <-> (S)-2-Aceto-2-hydroxybutanoate + Thiamine diphosphate in the cytosol. (S)-2-Aceto-2-hydroxybutanoate pyruvate-lyase (carboxylating) (EC 2.2.1.6), encoded by 656419.3.236_6.peg or 656419.3.237_6.peg or 656419.3.238_7.peg or 656419.3.4727_7.peg or 656419.3.4728_6.peg or 656419.3.4857_6.peg or 656419.3.4858_7.peg.
- (S)-2-Aceto-2-hydroxybutanoate <-> (R)-3-Hydroxy-3-methyl-2-oxopentanoate in the cytosol. (S)-2-Aceto-2-hydroxybutanoate isomerase (EC 1.1.1.86, 5.4.99.3), encoded by (WP_001383688.1 or ECJG_RS03265) or (ECJG_RS03265 or WP_001383688.1).
- (R)-2,3-Dihydroxy-3-methylpentanoate + Nicotinamide adenine dinucleotide phosphate <-> (R)-3-Hydroxy-3-methyl-2-oxopentanoate + proton + Nicotinamide adenine dinucleotide phosphate - reduced in the cytosol. (R)-2,3-Dihydroxy-3-methylpentanoate:NADP+ oxidoreductase (EC 1.1.1.86), encoded by (WP_001383688.1 or ECJG_RS03265) or (WP_001383688.1 or ECJG_RS03265).
- (S)-2-Aceto-2-hydroxybutanoate + proton + Nicotinamide adenine dinucleotide phosphate - reduced <-> (R)-2,3-Dihydroxy-3-methylpentanoate + Nicotinamide adenine dinucleotide phosphate in the cytosol. ketol-acid reductoisomerase (2-Acetolactate) (EC 1.1.1.86), encoded by 656419.3.4863.peg.
- (R)-2,3-Dihydroxy-3-methylpentanoate -> 3-methyl-2-oxopentanoate + Water in the cytosol. Dihydroxy-acid dehydratase (2,3-dihydroxy-3-methylpentanoate) (EC 4.2.1.9), encoded by 656419.3.4860.peg.
- proton + Pyruvate + Thiamine diphosphate -> Carbon dioxide + Hydroxy ethyl Thiamin diphosphate in the cytosol. pyruvatethiamin diphosphate acetaldehydetransferase (EC 2.2.1.6), encoded by ((WP_001300383.1 or ECJG_RS03870 or ECJG_RS03290 or ECJG_RS23280) and (ECJG_RS03295 or ECJG_RS03865)) or (ECJG_RS23105 or WP_000003820.1) or WP_000751619.1.
- (S)-2-Acetolactate + Thiamine diphosphate <-> Hydroxy ethyl Thiamin diphosphate + Pyruvate in the cytosol. 2-Acetolactate pyruvate-lyase (carboxylating) (EC 2.2.1.6), encoded by 656419.3.236_6.peg or 656419.3.237_6.peg or 656419.3.238_7.peg or 656419.3.4727_7.peg or 656419.3.4728_6.peg or 656419.3.4857_6.peg or 656419.3.4858_7.peg.
- proton + 2 Pyruvate -> (S)-2-Acetolactate + Carbon dioxide in the cytosol. acetolactate synthase (EC 2.2.1.6), encoded by WP_000751619.1.
- (S)-2-Acetolactate <-> 2-Oxo-3-hydroxyisovalerate in the cytosol. (S)-2-Acetolactate isomerase (EC 5.4.99.3, 1.1.1.86), encoded by 656419.3.4863.peg.
- (R)-2,3-Dihydroxy-3-methylbutanoate + Nicotinamide adenine dinucleotide phosphate <-> 2-Oxo-3-hydroxyisovalerate + proton + Nicotinamide adenine dinucleotide phosphate - reduced in the cytosol. ketol-acid reductoisomerase (2,3-dihydroxy-3-methylbutanoate) (EC 1.1.1.86), encoded by 656419.3.4863.peg.
- (R)-2,3-Dihydroxy-3-methylbutanoate + Nicotinamide adenine dinucleotide phosphate <-> (S)-2-Acetolactate + proton + Nicotinamide adenine dinucleotide phosphate - reduced in the cytosol. ketol-acid reductoisomerase (2,3-dihydroxy-3-methylbutanoate) (EC 1.1.1.86), encoded by 656419.3.4863.peg.
- S-Acetyldihydrolipoamide + Thiamine diphosphate -> Hydroxy ethyl Thiamin diphosphate + lipoamide in the cytosol. Lipoamide synthase (EC 1.2.4.1), encoded by ECJG_RS23105 or WP_000003820.1.
- 3-Carboxy-2-hydroxy-4-methylpentanoate + Nicotinamide adenine dinucleotide <-> 3-Carboxy-4-methyl-2-oxopentanoate + proton + Nicotinamide adenine dinucleotide - reduced in the cytosol. 3-isopropylmalate dehydrogenase (EC 1.1.1.85), encoded by 656419.3.230.peg.
- 3-Carboxy-4-methyl-2-oxopentanoate + proton -> 4-methyl-2-oxopentanoate + Carbon dioxide in the cytosol. 2-Oxo-4-methyl-3-carboxypentanoate decarboxylation (EC 1.1.1.85), no gene assigned.
- 3-Carboxy-2-hydroxy-4-methylpentanoate <-> 2-Isopropylmaleate + Water in the cytosol. 3-isopropylmalate dehydratase (EC 4.2.1.33), encoded by 656419.3.228_16.peg or 656419.3.229_15.peg.
- 2-Isopropylmaleate + Water <-> 3-Carboxy-3-hydroxy-4-methylpentanoate in the cytosol. 2-isopropylmalate hydratase (EC 4.2.1.33), encoded by 656419.3.228_16.peg or 656419.3.229_15.peg.
- 2-methylacetoacetyl-CoA(4-) + Coenzyme A -> Acetyl-CoA + Propanoyl-CoA in the cytosol. 2-Methylacetyl-CoA thiolase (EC 2.3.1.16), encoded by WP_000531958.1 or ECJG_RS10890 or WP_000438737.1 or ECJG_RS11460 or ECJG_RS02900.
- proton + (S)-methylmalonyl-CoA(5-) -> Carbon dioxide + Propanoyl-CoA in the cytosol. Methylmalonyl Coenzyme A Decarboxylase (EC 4.1.1.9), encoded by WP_000122064.1 or ECJG_RS07950.
- L-erythro-3-Methylmalyl-CoA <-> Water + proton + Mesaconyl-CoA in the cytosol. (2R,3S)-2-methylmalyl-CoA hydro-lyase (2-methylfumaryl-CoA-forming), encoded by ECJG_RS10895 or ECJG_RS02895.

Subsystem: Valine, leucine, and isoleucine metabolism